A KEGG organism pathway
Organism: Jeotgalibaca sp. PTS2502 (Prokaryotes > Bacteria > Bacilli > Jeotgalibaca)
The steps and any description are KEGG's general ones. This genome's genes are matched to them by orthology.

Reactions
  Catechol => 2-Hydroxymuconate semialdehyde. Catechol + Oxygen <=> 2-Hydroxymuconate semialdehyde (R00816, EC 1.13.11.2). Catalysed by catechol 2,3-dioxygenase: BW721_03395.
  2-Hydroxymuconate <=> gamma-Oxalocrotonate (R03966, EC 5.3.2.6). Catalysed by 4-oxalocrotonate tautomerase: BW721_07220.
  Acetaldehyde => Acetyl-CoA. Acetaldehyde + CoA + NAD+ <=> Acetyl-CoA + NADH + H+ (R00228, EC 1.2.1.10). Catalysed by acetaldehyde dehydrogenase / alcohol dehydrogenase: BW721_04105.
  4-Methylcatechol => 2-Hydroxy-5-methyl-cis,cis-muconic semialdehyde. 4-Methylcatechol + Oxygen <=> 2-Hydroxy-5-methyl-cis,cis-muconic semialdehyde (R05295, EC 1.13.11.2). Catalysed by catechol 2,3-dioxygenase: BW721_03395.
  2-Hydroxy-5-methyl-cis,cis-muconate <=> 2-Oxo-5-methyl-cis-muconate (R05389, EC 5.3.2.6). Catalysed by 4-oxalocrotonate tautomerase: BW721_07220.
  2,3-Dihydroxytoluene => 2-Hydroxy-6-keto-2,4-heptadienoate. 2,3-Dihydroxytoluene + Oxygen <=> 2-Hydroxy-6-keto-2,4-heptadienoate (R04089, EC 1.13.11.2). Catalysed by catechol 2,3-dioxygenase: BW721_03395.
  3-Vinylcatechol => 2-Hydroxy-6-oxoocta-2,4,7-trienoate. 3-Vinylcatechol + Oxygen <=> 2-Hydroxy-6-oxoocta-2,4,7-trienoate (R05404, EC 1.13.11.2). Catalysed by catechol 2,3-dioxygenase: BW721_03395.
  1-Hydroxymethylnaphthalene => 1-Naphthaldehyde. 1-Hydroxymethylnaphthalene + NAD+ <=> 1-Naphthaldehyde + NADH + H+ (R06917, EC 1.1.1.1). Catalysed by acetaldehyde dehydrogenase / alcohol dehydrogenase: BW721_04105; alcohol dehydrogenase, propanol-preferring: BW721_02170.
  (2-Naphthyl)methanol => 2-Naphthaldehyde. (2-Naphthyl)methanol + NAD+ <=> 2-Naphthaldehyde + NADH + H+ (R06927, EC 1.1.1.1). Catalysed by acetaldehyde dehydrogenase / alcohol dehydrogenase: BW721_04105; alcohol dehydrogenase, propanol-preferring: BW721_02170.

This pathway is Degradation of aromatic compounds - Jeotgalibaca sp. PTS2502.
KEGG pathway jep01220
Class: Pathway map

Microorganisms are known to be capable of degrading diverse chemical substances including man-made chemicals in the environment that are mostly aromatic compounds. This diagram illustrates combination patterns of reaction modules for biodegradation of aromatic compounds, consisting of three main types of ring dihydroxylation modules, followed by meta- or ortho-cleavage modules, together with an optional preprocessing module for converting methyl group to carboxyl group on the aromatic ring.
